SRR9219842.asm1 (Gibbons-Lab/2021_microbiome_course_data): Phenylalanine metabolism
Organism: an organism or community that the file does not name
4 reactions and 8 genes.
The model file names no subsystems; reactions are grouped by the subsystem or pathway that their identifiers have in BiGG, VMH, KEGG or MetaCyc, so a group may be only a fragment of its pathway.

1. Phenethylamine oxidase, EC 1.4.3.21, 1.4.3.22, 1.4.3.4, 1.4.3.6
   H2O + O2 + Phenethylamine -> Hydrogen peroxide + Ammonium + Phenylacetaldehyde  (cytosol)
   Genes: k141_999_19

2. Phenylacetyl-CoA oxygenase/reductase
   Hydrogen + O2 + Phenylacetyl-CoA -> 1,2-Dihydroxy-1,2-dihydrophenylacetyl-CoA  (cytosol)
   Genes: k141_13_2 and k141_13_3 and k141_13_4 and k141_13_5 and k141_13_6

3. D Amino acid dehydrogenase  phe D
   FAD + H2O + D-phenylalanine + 2 H+ -> FADH2 + Ammonium + Phenylpyruvate  (cytosol)
   Genes: k141_155_91

4. Phenylpyruvate:oxygen oxidoreductase (hydroxylating,decarboxylating), EC 1.13.11.27
   O2 + Phenylpyruvate -> 2-Hydroxyphenylacetate + CO2  (cytosol)
   Genes: k141_955_12

Genes: k141_999_19, k141_13_2, k141_13_3, k141_13_4, k141_13_5, k141_13_6, k141_155_91, k141_955_12